One subsystem of AGORA2 Salmonella enterica subsp enterica serovar Agona str 08 A 05, a genome-scale metabolic model of Salmonella enterica subsp enterica serovar Agona str 08 A 05, version 2.01: 4 reactions and 6 genes.

- 25(S)-trihydroxycoprostanoyl-CoA + NAD+ ⇌ 3a,7a-Dihydroxy-5b-24-oxocholestanoyl-CoA + H+ + NADH in the cytosol. 3alpha,7alpha,24-trihydroxy-5beta-cholestanoyl-CoA oxidoreductase (NAD), encoded by SA08_RS07970 or SA08_RS24485.
- H2O + cholesterol ester ⇌ R total 2 position + cholesterol + H+ in the cytosol. cholesterol ester acylhydrolase, encoded by WP_000210991.1.
- 11-deoxycorticosterone ⇌ 20-Hydroxy-3-oxopregn-4-en-21-al in the cytosol. 11-Deoxycorticosterone ketol-isomerase, encoded by SA08_RS10830 or WP_000724126.1.
- 3beta-hydroxyandrost-5-en-17-one 3-sulfate(1-) + H2O → 3beta-hydroxyandrost-5-en-17-one + H+ + sulfate in the cytosol. Steryl-Sulfatase (EC 3.1.6.2), encoded by SA08_RS12045.

Subsystem: Steroid metabolism